Path2Models BMID000000141689: Alanine, aspartate and glutamate metabolism
Organism: Campylobacter jejuni subsp. jejuni serotype O:2 (strain NCTC 11168)
22 reactions and 18 genes.
The model assigns no subsystems; reactions are grouped by the KEGG pathway of their KEGG reaction, so a group may be only a fragment of its pathway. Arrows are two-way because the pipeline did not curate directions.

1. 5-phosphoribosylamine:diphosphate phospho-alpha-D-ribosyltransferase (glutamate-amidating) (MNXR55597_i), EC 2.4.2.14
   H2O + L-glutamine zwitterion + 5-phosphoribosyl diphosphate <-> diphosphate(3-) + 5-phosphonato-D-ribosylaminium(1-) + L-glutamate  (intracellular)
   Genes: purF [Cj0196c]
   KEGG R01072

2. hydrogen-carbonate:L-glutamine amido-ligase (ADP-forming, carbamate-phosphorylating) (MNXR33037_i), EC 6.3.5.5
   H2O + 2 ATP + L-glutamine zwitterion + bicarbonate <-> 2 H(+) + carbamoyl phosphate(2-) + 2 ADP + L-glutamate + phosphate  (intracellular)
   Genes: carB [Cj0279] or carA [Cj1494c]
   KEGG R00575

3. carbamoyl-phosphate:L-aspartate carbamoyltransferase (MNXR856_i), EC 2.1.3.2
   H(+) + N-carbamoyl-L-aspartate(2-) + phosphate <-> carbamoyl phosphate(2-) + L-aspartate(1-)  (intracellular)
   Genes: pyrB [Cj1098]
   KEGG R01397

4. IMP:L-aspartate ligase (GDP-forming) (MNXR54990_i), EC 6.3.4.4
   H(+) + IMP(2-) + L-aspartate(1-) + GTP <-> 2 H(+) + GDP(2-) + N(6)-(1,2-dicarboxylatoethyl)-AMP(4-) + phosphate  (intracellular)
   Genes: purA [Cj1498c]
   KEGG R01135

5. N6-(1,2-dicarboxyethyl)AMP AMP-lyase (fumarate-forming) (MNXR514_i), EC 4.3.2.2
   AMP + fumarate(2-) <-> N(6)-(1,2-dicarboxylatoethyl)-AMP(4-)  (intracellular)
   Genes: purB [Cj0023] or Cj1394
   KEGG R01083

6. L-Asparagine amidohydrolase (MNXR842_i), EC 3.5.1.1, 3.5.1.38, 3.5.5.4
   NH4(+) + L-aspartate(1-) <-> L-asparagine zwitterion + H2O  (intracellular)
   Genes: ansA [Cj0029]
   KEGG R00485

7. L-aspartate:ammonia ligase (AMP-forming) (MNXR844_i), EC 6.3.1.1, 6.3.5.4
   H(+) + diphosphate(3-) + AMP + L-asparagine zwitterion <-> NH4(+) + ATP + L-aspartate(1-)  (intracellular)
   Genes: ansA [Cj0029]
   KEGG R00483

8. L-Aspartate:2-oxoglutarate aminotransferase (MNXR32641_i), EC 2.6.1.1
   oxaloacetate + L-glutamate <-> 2-oxoglutarate + L-aspartate(1-)  (intracellular)
   Genes: aspB [Cj0762c]
   KEGG R00355

9. L-Glutamate:NADP+ oxidoreductase (transaminating) (MNXR31609_i), EC 1.4.1.13
   H(+) + 2-oxoglutarate + L-glutamine zwitterion + NADPH <-> NADP(+) + 2 L-glutamate  (intracellular)
   Genes: gltB [Cj0007] or gltD [Cj0009] or aspB [Cj0762c]
   KEGG R00114

10. L-glutamate:NAD+ oxidoreductase (transaminating) (MNXR31608_i), EC 1.4.1.14
   H(+) + NADH(2-) + 2-oxoglutarate + L-glutamine zwitterion <-> NAD(+) + 2 L-glutamate  (intracellular)
   Genes: gltB [Cj0007] or gltD [Cj0009] or aspB [Cj0762c]
   KEGG R00093

11. L-Glutamate:ammonia ligase (ADP-forming) (MNXR32767_i), EC 6.3.1.2
   H(+) + L-glutamine zwitterion + ADP + phosphate <-> NH4(+) + ATP + L-glutamate  (intracellular)
   Genes: glnA [Cj0699c]
   KEGG R00253

12. (S)-1-pyrroline-5-carboxylate:NAD+ oxidoreductase (MNXR32068_i), EC 1.5.1.-, 1.5.1.12
   2 H2O + (S)-1-pyrroline-5-carboxylate + NAD(+) <-> H(+) + NADH(2-) + L-glutamate  (intracellular)
   Genes: putA [Cj1503c]
   KEGG R00707

13. (S)-1-pyrroline-5-carboxylate:NADP+ oxidoreductase (MNXR32829_i), EC 1.5.1.12
   2 H2O + (S)-1-pyrroline-5-carboxylate + NADP(+) <-> H(+) + NADPH + L-glutamate  (intracellular)
   Genes: putA [Cj1503c]
   KEGG R00708

14. L-glutamine:D-fructose-6-phosphate isomerase (deaminating) (MNXR37162_i), EC 2.6.1.16
   L-glutamine zwitterion + beta-D-fructofuranose 6-phosphate(2-) <-> 2-ammonio-2-deoxy-D-glucopyranose 6-phosphate(1-) + L-glutamate  (intracellular)
   Genes: glmS [Cj1366c] or npdA [Cj1050c]
   KEGG R00768

15. L-Glutamine amidohydrolase (MNXR32746_i), EC 1.4.1.13, 1.4.7.1, 3.5.1.2, 3.5.1.38, 4.3.3.6, 6.3.5.4, 6.3.5.5
   H2O + L-glutamine zwitterion <-> NH4(+) + L-glutamate  (intracellular)
   Genes: glnA [Cj0699c]
   KEGG R00256

16. L-aspartate:L-glutamine amido-ligase (AMP-forming) (MNXR33036_i), EC 6.3.5.4
   H2O + ATP + L-glutamine zwitterion + L-aspartate(1-) <-> H(+) + diphosphate(3-) + AMP + L-asparagine zwitterion + L-glutamate  (intracellular)
   Genes: ansA [Cj0029] or gltB [Cj0007] or gltD [Cj0009]
   KEGG R00578

17. L-glutamate:NAD+ oxidoreductase (deaminating) (MNXR32818_i), EC 1.4.1.2, 1.4.1.3, 1.4.1.4
   H2O + NAD(+) + L-glutamate <-> H(+) + NADH(2-) + NH4(+) + 2-oxoglutarate  (intracellular)
   Genes: gltB [Cj0007] or gltD [Cj0009] or aspB [Cj0762c]
   KEGG R00243

18. L-Glutamate:NADP+ oxidoreductase (deaminating) (MNXR33333_i), EC 1.4.1.13, 1.4.1.2, 1.4.1.3, 1.4.1.4
   H2O + NADP(+) + L-glutamate <-> H(+) + NH4(+) + 2-oxoglutarate + NADPH  (intracellular)
   Genes: gltB [Cj0007] or gltD [Cj0009] or aspB [Cj0762c]
   KEGG R00248

19. L-Alanine:2-oxoglutarate aminotransferase (MNXR32635_i), EC 2.6.1.2
   pyruvate + L-glutamate <-> 2-oxoglutarate + L-alanine zwitterion  (intracellular)
   Genes: aspB [Cj0762c]
   KEGG R00258

20. L-Aspartate ammonia-lyase (MNXR869_i), EC 3.5.1.38, 4.3.1.1
   NH4(+) + fumarate(2-) <-> L-aspartate(1-)  (intracellular)
   Genes: aspA [Cj0087]
   KEGG R00490

21. L-Citrulline:L-aspartate ligase (AMP-forming) (MNXR783_i), EC 6.3.4.5
   H(+) + diphosphate(3-) + AMP + (N(omega)-L-arginino)succinate(1-) <-> L-citrulline zwitterion + ATP + L-aspartate(1-)  (intracellular)
   Genes: argG [Cj0665c]
   KEGG R01954

22. 2-(Nomega-L-arginino)succinate arginine-lyase (fumarate-forming) (MNXR782_i), EC 4.3.2.1
   L-argininium(1+) + fumarate(2-) <-> (N(omega)-L-arginino)succinate(1-)  (intracellular)
   Genes: argH [Cj0931c]
   KEGG R01086